Methylglyoxal Metabolism in an organism or community that the file does not name
Subsystem of ModelinRefCondition_hpyr (SystemsBioinformatics/cbmpy), a genome-scale metabolic model of an organism or community that the file does not name. It holds 3 reactions.
The model file names no subsystems; reactions are grouped by the subsystem or pathway that their identifiers have in BiGG, VMH, KEGG or MetaCyc, so a group may be only a fragment of its pathway.

reaction | equation | compartment | EC | gene rule | PMID
methylglyoxal synthase | Dihydroxyacetone phosphate => Phosphate + Methylglyoxal | cytosol | 4.2.3.3 | - | -
lactoylglutathione lyase | Reduced glutathione + Methylglyoxal <=> (R)-S-Lactoylglutathione | cytosol | 4.4.1.5 | - | -
hydroxyacylglutathione hydrolase | H2O + (R)-S-Lactoylglutathione => H+ + Reduced glutathione + D-Lactate | cytosol | 3.1.2.6 | - | -